Results_151012_ethanol_0.25_iMM904_NADcorrected_1127_FTHFLm_YPEtoh (tlawrence3/Tasmanian-Devil): Methylglyoxal Metabolism
Organism: Saccharomyces cerevisiae S288C
4 reactions and 4 genes.
The model file names no subsystems; reactions are grouped by the subsystem or pathway that their identifiers have in BiGG, VMH, KEGG or MetaCyc, so a group may be only a fragment of its pathway.

1. Methylglyoxal synthase, EC 4.2.3.3
   Dihydroxyacetone_phosphate => Methylglyoxal + Phosphate  (cytosol)

2. L-Lactaldehyde:NADP+ 1-oxidoreductase, EC 1.1.1.283, 1.2.1.49
   H + Methylglyoxal + Nicotinamide adenine dinucleotide phosphate reduced => L_Lactaldehyde + NADP+  (cytosol)
   Genes: GRE2 [YOL151W] or GRE3 [YHR104W]

3. Lactoylglutathione lyase, EC 4.4.1.5
   Reduced_glutathione + Methylglyoxal => R S Lactoylglutathione  (cytosol)
   Genes: GLO1 [YML004C]

4. Hydroxyacylglutathione hydrolase, EC 3.1.2.6
   H2O + R S Lactoylglutathione => Reduced_glutathione + H + D_Lactate  (cytosol)
   Genes: GLO2 [YDR272W]

Genes: GLO2, GRE2, GRE3, GLO1